One subsystem of Path2Models BMID000000141535, a genome-scale metabolic model of Sulfolobus islandicus (strain M.14.25 / Kamchatka #1): 5 reactions and 8 genes.
The model assigns no subsystems; reactions are grouped by the KEGG pathway of their KEGG reaction, so a group may be only a fragment of its pathway. Arrows are two-way because the pipeline did not curate directions.

1. D-glyceraldehyde-3-phosphate aldose-ketose-isomerase, EC 5.3.1.1
   glycerone phosphate ⇌ D-glyceraldehyde 3-phosphate  (intracellular)
   Genes: tpiA [M1425_2718] or MetaCyc_GI7C_2821_MONOMER

2. 1D-myo-inositol-3-phosphate lyase (isomerizing), EC 5.5.1.4
   beta-D-glucose 6-phosphate(2-) ⇌ 1D-myo-inositol 3-phosphate(2-)  (intracellular)
   Genes: M1425_RS06580 [M1425_1334] or M1425_RS08860 [M1425_1770] or MetaCyc_GI7C_1369_MONOMER or MetaCyc_GI7C_1831_MONOMER

3. 1D-myo-Inositol 3-phosphate phosphohydrolase, EC 3.1.3.25
   H2O + 1D-myo-inositol 3-phosphate(2-) ⇌ myo-inositol + phosphate  (intracellular)
   Genes: M1425_RS01045 [M1425_0210] or MetaCyc_GI7C_214_MONOMER

4. 1D-myo-Inositol 4-phosphate phosphohydrolase, EC 3.1.3.25
   H2O + 1D-myo-inositol 4-phosphate(2-) ⇌ myo-inositol + phosphate  (intracellular)
   Genes: M1425_RS01045 [M1425_0210]

5. 1D-myo-Inositol 1-phosphate phosphohydrolase, EC 3.1.3.25
   H2O + 1D-myo-inositol 1-phosphate(2-) ⇌ myo-inositol + phosphate  (intracellular)
   Genes: M1425_RS01045 [M1425_0210] or MetaCyc_GI7C_214_MONOMER

Subsystem: Inositol phosphate metabolism